One subsystem of AUG15_reduced_model_CF_ZeLa_P2_Bio148 (LewisLabUCSD/iCHO3K), a genome-scale metabolic model of an organism or community that the file does not name: 1278 reactions and 122 genes (part 3 of 7).

377. Fatty-Acyl Coenzyme A Synthase (N-C16:0CoA), EC 2.3.1.86
   3 H+ + 2 NADPH + malonyl coa c24h33n7o19p3s + tetradecanoyl-coa (n-c14:0coa) -> h2o + co2 + 2 NADP+ + CoA + palmitoyl-coa (n-c16:0coa)  (cytosol)
   Genes: Fasn or ((Fasn and LOC100763438) and Elovl5 and Elovl2)

378. acyl-CoA thioesterase (C16:0)
   h2o + palmitoyl-coa (n-c16:0coa) -> H+ + CoA + hexadecanoate (n-c16:0)  (cytosol)
   Genes: Acot7 or Acot11 or Acot13 or Acot12 or Them4

379. C160 fatty acid activation
   atp c10h12n5o13p3 + CoA + hexadecanoate (n-c16:0) -> amp c10h12n5o7p + diphosphate + palmitoyl-coa (n-c16:0coa)  (cytosol)
   Genes: Acsl1 or Acsl3 or Acsbg1 or Acsl4 or Acsl6 or LOC100772169 or Acsbg2 or Acsl5 or LOC100773414 or Slc27a3

380. production of Palmitoylcarnitine, EC 2.3.1.21
   l-carnitine + palmitoyl-coa (n-c16:0coa) <-> CoA + L-Palmitoylcarnitine  (cytosol)
   Genes: Cpt1c or Cpt1b or Cpt1a

381. C160 transport into the mitochondria
   L-Palmitoylcarnitine [cytosol] -> L-Palmitoylcarnitine [mitochondrion]
   Genes: Slc25a20

382. Fatty-Acyl Coenzyme A Synthase (N-C18:0CoA), EC 2.3.1.86
   3 H+ + 2 NADPH + palmitoyl-coa (n-c16:0coa) + malonyl coa c24h33n7o19p3s -> h2o + co2 + 2 NADP+ + CoA + stearoyl-coa (n-c18:0coa)  (cytosol)
   Genes: Fasn or ((Fasn and LOC100763438) and Elovl5 and Elovl2)

383. production of stearoylcarnitine
   l-carnitine + stearoyl-coa (n-c18:0coa) <-> CoA + stearoylcarnitine  (cytosol)
   Genes: Cpt1c or Cpt1b or Cpt1a

384. C180 transport into the mitochondria
   stearoylcarnitine [cytosol] -> stearoylcarnitine [mitochondrion]
   Genes: Slc25a20

385. carnitine O-stearoyl transferase
   CoA + stearoylcarnitine -> l-carnitine + stearoyl-coa (n-c18:0coa)  (mitochondrion)
   Genes: Cpt2

386. Beta oxidation of long chain fatty acid
   h2o + CoA + NAD+ + FAD + stearoyl-coa (n-c18:0coa) -> acetyl-coa + H+ + NADH + FADH2 + palmitoyl-coa (n-c16:0coa)  (mitochondrion)
   Genes: Acadl and (Echs1 or Hadh or Hadha) and (Acaa2 or Hadhb)

387. Fatty Acid Beta Oxidation (C18->C18Oh), Mitochondrial
   h2o + FAD + stearoyl-coa (n-c18:0coa) -> FADH2 + 3-hydroxyoctadecanoyl-coa(4-)  (mitochondrion)
   Genes: (Acadl or Acadvl) and Hadha

388. 3-hydroxyacyl-CoA dehydratase (n-C18:0)
   h2o + trans-octadec-2-enoyl-coa <-> 3-hydroxyoctadecanoyl-coa(4-)  (mitochondrion)
   Genes: Hadha

389. 3-hydroxyacyl-CoA dehydrogenase (n-C18:0)
   NAD+ + 3-hydroxyoctadecanoyl-coa(4-) -> H+ + NADH + 3-oxooctadecanoyl-coa(4-)  (mitochondrion)
   Genes: Hadha or Hadh

390. acetyl-CoA C-acyltransferase (n-C18:0)
   CoA + 3-oxooctadecanoyl-coa(4-) -> acetyl-coa + palmitoyl-coa (n-c16:0coa)  (mitochondrion)
   Genes: Acaa2 or Hadhb

391. acyl-CoA dehydrogenase (n-C18:0)
   FAD + stearoyl-coa (n-c18:0coa) -> FADH2 + trans-octadec-2-enoyl-coa  (mitochondrion)
   Genes: Acadm or Acadl or Acadvl or Acad9

392. Beta oxidation fatty acid
   h2o + CoA + NAD+ + FAD + trans-octadec-2-enoyl-coa -> acetyl-coa + H+ + NADH + FADH2 + 7e-hexadecenoyl coenzyme a  (mitochondrion)
   Genes: (Acadl or Acadvl) and Hadha and Hadhb

393. Beta oxidation fatty acid
   h2o + CoA + NAD+ + FAD + 7e-hexadecenoyl coenzyme a -> acetyl-coa + H+ + NADH + FADH2 + (5E)-tetradecenoyl-CoA  (mitochondrion)
   Genes: (Acadvl or Acadl) and Hadha and Hadhb

394. Beta oxidation fatty acid
   h2o + CoA + NAD+ + FAD + (5E)-tetradecenoyl-CoA -> acetyl-coa + H+ + NADH + FADH2 + (3e)c12:1 fatty acyl-coa, derived from c18:1  (mitochondrion)
   Genes: Acadl and Hadha and Hadhb

395. Beta oxidation fatty acid
   h2o + CoA + NAD+ + (3e)c12:1 fatty acyl-coa, derived from c18:1 -> acetyl-coa + H+ + NADH + decanoyl-coa (n-c10:0coa)  (mitochondrion)
   Genes: (Eci1 or LOC100773350 or Eci2) and Hadha and Hadhb

396. mitochondrial acyl-CoA thioesterase (C18:0), EC 3.1.2.2
   h2o + stearoyl-coa (n-c18:0coa) -> CoA + H+ + octadecanoate (n-c18:0)  (mitochondrion)
   Genes: Acot7 or Acot12 or Acot9 or Acot13

397. Stearoyl Coenzyme A 9-Desaturase
   H+ + o2 + NADPH + stearoyl-coa (n-c18:0coa) -> 2 h2o + NADP+ + (7Z)-octadecenoyl-CoA  (cytosol)
   Genes: LOC100750890 or Scd5

398. Palmitoyl Coenzyme A Hydrolase
   h2o + (7Z)-octadecenoyl-CoA -> H+ + CoA + 7z-octadecenoic acid  (cytosol)
   Genes: LOC100753222 or LOC100753824 or Acot7 or Baat or LOC100756541 or Them5 or Them4 or LOC100772859 or LOC100773433 or LOC118238884

399. Long-Chain-Fatty-Acid Coenzyme A Ligase
   atp c10h12n5o13p3 + CoA + 7z-octadecenoic acid <-> amp c10h12n5o7p + diphosphate + 13z-octadecenoyl coenzyme a  (cytosol)
   Genes: Acsl4 or Acsbg1 or Acsl3 or Acsbg2 or Slc27a2 or Acsl1 or Acsl6 or Acsl5

400. Long-Chain-Fatty-Acid Coenzyme A Ligase
   atp c10h12n5o13p3 + CoA + 13z-octadecenoic acid <-> amp c10h12n5o7p + diphosphate + 13z-octadecenoyl coenzyme a  (cytosol)
   Genes: Acsl4 or Acsbg1 or Acsl3 or Acsbg2 or Slc27a2 or Acsl1 or Acsl6 or Acsl5

401. Palmitoyl Coenzyme A Hydrolase
   h2o + 13z-octadecenoyl coenzyme a -> H+ + CoA + 13z-octadecenoic acid  (cytosol)
   Genes: LOC100753222 or LOC100753824 or Acot7 or Baat or LOC100756541 or Them5 or Them4 or LOC100772859 or LOC100773433 or LOC118238884

402. Carnitine O-Palmitoyltransferase
   l-carnitine + 13z-octadecenoyl coenzyme a <-> CoA + octadecenoyl carnitine  (cytosol)
   Genes: Cpt1a or Cpt1c or Cpt1b

403. transport of Octadecenoyl-CoA into mitochondrial matrix
   l-carnitine + octadecenoyl-coa (n-c18:1coa) <-> CoA + octadecenoyl carnitine  (cytosol)
   Genes: Cpt1c or Cpt1b or Cpt1a

404. C181 transport into the mitochondria
   octadecenoyl carnitine [cytosol] -> octadecenoyl carnitine [mitochondrion]
   Genes: Slc25a20

405. transport of Octadecenoyl-CoA into mitochondrial matrix
   CoA + octadecenoyl carnitine -> l-carnitine + octadecenoyl-coa (n-c18:1coa)  (mitochondrion)
   Genes: Cpt2

406. Beta oxidation fatty acid
   h2o + CoA + NAD+ + FAD + octadecenoyl-coa (n-c18:1coa) -> acetyl-coa + H+ + NADH + FADH2 + 7z-hexadecenoyl coenzyme a  (mitochondrion)
   Genes: (Acadl or Acadvl) and Hadha and Hadhb

407. Beta oxidation fatty acid
   h2o + CoA + NAD+ + FAD + 7z-hexadecenoyl coenzyme a -> acetyl-coa + H+ + NADH + FADH2 + (5Z)-tetradecenoyl-CoA(4-)  (mitochondrion)
   Genes: (Acadvl or Acadl) and Hadha and Hadhb

408. acyl-CoA dehydrogenase (n-5,C14:1)
   FAD + (5Z)-tetradecenoyl-CoA(4-) -> FADH2 + trans,cis-myristo-2,5-dienoyl coenzyme a  (mitochondrion)
   Genes: Acadm or Acadl or Acadvl or Acad9

409. 3-hydroxyacyl-CoA dehydratase (n-5,C14:1)
   h2o + trans,cis-myristo-2,5-dienoyl coenzyme a <-> (3S,5Z)-3-hydroxytetradec-5-enoyl-CoA(4-)  (mitochondrion)
   Genes: Hadha

410. 3-hydroxyacyl-CoA dehydrogenase (n-5,C14:1)
   NAD+ + (3S,5Z)-3-hydroxytetradec-5-enoyl-CoA(4-) -> H+ + NADH + 3-oxomyrist-5-enoyl coenzyme a  (mitochondrion)
   Genes: Hadha

411. acetyl-CoA C-acyltransferase (n-5,C14:1)
   CoA + 3-oxomyrist-5-enoyl coenzyme a -> acetyl-coa + 3Z-dodecenoyl-CoA  (mitochondrion)
   Genes: Acaa2 or Hadhb

412. acyl-CoA dehydrogenase (n-7,C16:1)
   FAD + 7z-hexadecenoyl coenzyme a -> FADH2 + trans,cis-hexadeca-2,7-dienoyl coenzyme a  (mitochondrion)
   Genes: Acadl or Acadvl or Acad9

413. 3-hydroxyacyl-CoA dehydratase (n-7,C16:1)
   h2o + trans,cis-hexadeca-2,7-dienoyl coenzyme a <-> (s)-3-hydroxy-7-hexadecenoyl coenzyme a  (mitochondrion)
   Genes: Hadha

414. 3-hydroxyacyl-CoA dehydrogenase (n-7,C16:1)
   NAD+ + (s)-3-hydroxy-7-hexadecenoyl coenzyme a -> H+ + NADH + (7Z)-3-oxohexadecenoyl-CoA(4-)  (mitochondrion)
   Genes: Hadha

415. acetyl-CoA C-acyltransferase (n-7,C16:1)
   CoA + (7Z)-3-oxohexadecenoyl-CoA(4-) -> acetyl-coa + (5Z)-tetradecenoyl-CoA(4-)  (mitochondrion)
   Genes: Acaa2 or Hadhb

416. Long-Chain-Acyl Coenzyme A Dehydrogenase
   FAD + octadecenoyl-coa (n-c18:1coa) -> FADH2 + (2E,9Z)-octadecadienoyl-CoA(4-)  (mitochondrion)
   Genes: Acadl or Acad9

417. Enoyl Coenzyme A Hydratase
   h2o + (2E,9Z)-octadecadienoyl-CoA(4-) -> (s)-3-hydroxy-11-cis-octadecenoyl coenzyme a  (mitochondrion)
   Genes: Hadha or Echs1

418. 3-Hydroxyacyl Coenzyme A Dehydrogenase
   NAD+ + (s)-3-hydroxy-11-cis-octadecenoyl coenzyme a -> H+ + NADH + (11Z)-3-oxooctadecenoyl-CoA  (mitochondrion)
   Genes: Hsd17b10 or Hadha or Hadh

419. Acetyl Coenzyme A C-Acyltransferase
   CoA + (11Z)-3-oxooctadecenoyl-CoA -> acetyl-coa + hexadec-2-enoyl-CoA  (mitochondrion)
   Genes: Hadha or Hadhb or Acaa2

420. acyl-CoA dehydrogenase (n-9,C16:1)
   FAD + hexadec-2-enoyl-CoA <-> FADH2 + trans,cis-hexadeca-2,9-dienoyl coenzyme a  (mitochondrion)
   Genes: Acadm or Acadl or Acadvl or Acad9

421. 3-hydroxyacyl-CoA dehydratase (n-9,C16:1)
   h2o + trans,cis-hexadeca-2,9-dienoyl coenzyme a <-> (S)-3-hydroxy-(9Z)-hexadecenoyl-CoA  (mitochondrion)
   Genes: Echs1 or Hadha or Ehhadh

422. 3-hydroxyacyl-CoA dehydrogenase (n-9,C16:1)
   NAD+ + (S)-3-hydroxy-(9Z)-hexadecenoyl-CoA <-> H+ + NADH + 3-ketopalmitoleoyl-CoA  (mitochondrion)
   Genes: Hadha or Ehhadh or Hadh or Hsd17b10 or Hadhb

423. mitochondrial acyl-CoA thioesterase (C16:1)
   h2o + hexadec-2-enoyl-CoA -> CoA + H+ + hexadecenoate (n-c16:1)  (mitochondrion)
   Genes: Acot7 or Acot9 or Acot13 or Them4 or Them5 or Acot11

424. Long-Chain-Fatty-Acid- Coenzyme A Ligase
   CoA + atp c10h12n5o13p3 + hexadecenoate (n-c16:1) -> amp c10h12n5o7p + diphosphate + hexadec-2-enoyl-CoA  (mitochondrion)
   Genes: Acsl3

425. Beta oxidation fatty acid
   h2o + CoA + NAD+ + hexadec-2-enoyl-CoA -> acetyl-coa + H+ + NADH + tetradecanoyl-coa (n-c14:0coa)  (mitochondrion)
   Genes: Hadha and Hadhb

426. 3-hydroxyacyl-CoA dehydratase (n-c18:1(n-7))
   h2o + (2E,9Z)-octadecadienoyl-CoA(4-) <-> (S)-3-hyroxy-(9Z)-octadecenoyl-CoA  (mitochondrion)
   Genes: Hadha or Echs1 or Ehhadh

427. 3-hydroxyacyl-CoA dehydrogenase (n-c18:1(n-7))
   NAD+ + (S)-3-hyroxy-(9Z)-octadecenoyl-CoA -> H+ + NADH + 3-oxo-(9Z)-octadecenoyl-CoA  (mitochondrion)
   Genes: Hadha or Ehhadh or Hadh or Hsd17b10 or Hadhb

428. acetyl-CoA C-acyltransferase (n-9,C18:1)
   CoA + 3-oxo-(9Z)-octadecenoyl-CoA -> acetyl-coa + 7z-hexadecenoyl coenzyme a  (mitochondrion)
   Genes: Acaa2 or Hadhb

429. acetyl-CoA C-acyltransferase (n-c18:1(n-7))
   CoA + 3-oxo-(9Z)-octadecenoyl-CoA -> acetyl-coa + hexadec-2-enoyl-CoA  (mitochondrion)
   Genes: Acaa2 or Hadhb or Scp2

430. Very-Long-Chain 3-Oxoacyl Coenzyme A Synthase
   H+ + malonyl coa c24h33n7o19p3s + (7Z)-octadecenoyl-CoA -> co2 + CoA + (9Z)-3-oxoicosenoyl-CoA(4-)  (cytosol)
   Genes: Elovl5 or Elovl1 or Elovl4 or Elovl3 or Elovl7 or LOC100763438 or Elovl2

431. Very-Long-Chain 3-Oxoacyl Coenzyme A Reductase
   H+ + NADPH + (9Z)-3-oxoicosenoyl-CoA(4-) -> NADP+ + 3(s)-hydroxy-9-cis-eicosenoyl coenzyme a  (cytosol)
   Genes: Hsd17b12

432. Very-Long-Chain (3R)-3-Hydroxyacyl Coenzyme A Dehydratase
   3(s)-hydroxy-9-cis-eicosenoyl coenzyme a -> h2o + trans,cis-2,9-eicosadienoyl coenzyme a  (cytosol)
   Genes: Hacd3 or Higd2a or Hacd1 or Hacd4 or Hacd2

433. Very-Long-Chain Enoyl Coenzyme A Reductase
   H+ + NADPH + trans,cis-2,9-eicosadienoyl coenzyme a -> NADP+ + 9z-eicosenoyl coenzyme a  (cytosol)
   Genes: Tecr or Tecrl

434. Long-Chain-Fatty-Acid Coenzyme A Ligase
   atp c10h12n5o13p3 + CoA + 9z-eicosenoic acid <-> amp c10h12n5o7p + diphosphate + 9z-eicosenoyl coenzyme a  (cytosol)
   Genes: Acsl4 or Acsbg1 or Acsl3 or Acsbg2 or Slc27a2 or Acsl1 or Acsl6 or Acsl5

435. Palmitoyl Coenzyme A Hydrolase
   h2o + 9z-eicosenoyl coenzyme a -> H+ + CoA + 9z-eicosenoic acid  (cytosol)
   Genes: LOC100753222 or LOC100753824 or Acot7 or Baat or LOC100756541 or Them5 or Them4 or LOC100772859 or LOC100773433 or LOC118238884

436. Very-Long-Chain 3-Oxoacyl Coenzyme A Synthase
   H+ + malonyl coa c24h33n7o19p3s + 9z-eicosenoyl coenzyme a -> co2 + CoA + 3-oxo-11cis-docosenoyl coenzyme a  (cytosol)
   Genes: Elovl5 or Elovl1 or Elovl4 or Elovl3 or Elovl7 or LOC100763438 or Elovl2

437. Very-Long-Chain 3-Oxoacyl Coenzyme A Reductase
   H+ + NADPH + 3-oxo-11cis-docosenoyl coenzyme a -> NADP+ + 3(s)-hydroxy-11cis-docosenoyl coenzyme a  (cytosol)
   Genes: Hsd17b12

438. Very-Long-Chain (3R)-3-Hydroxyacyl Coenzyme A Dehydratase
   3(s)-hydroxy-11cis-docosenoyl coenzyme a -> h2o + trans,cis-2,11-docosadienoyl coenzyme a  (cytosol)
   Genes: Hacd3 or Higd2a or Hacd1 or Hacd4 or Hacd2

439. Very-Long-Chain Enoyl Coenzyme A Reductase
   H+ + NADPH + trans,cis-2,11-docosadienoyl coenzyme a -> NADP+ + 11z-docosenoyl coenzyme a  (cytosol)
   Genes: Tecr or Tecrl

440. Long-Chain-Fatty-Acid Coenzyme A Ligase
   atp c10h12n5o13p3 + CoA + 11z-docosenoic acid <-> amp c10h12n5o7p + diphosphate + 11z-docosenoyl coenzyme a  (cytosol)
   Genes: Acsl4 or Acsbg1 or Acsl3 or Acsbg2 or Slc27a2 or Acsl1 or Acsl6 or Acsl5

441. Palmitoyl Coenzyme A Hydrolase
   h2o + 11z-docosenoyl coenzyme a -> H+ + CoA + 11z-docosenoic acid  (cytosol)
   Genes: LOC100753222 or LOC100753824 or Acot7 or Baat or LOC100756541 or Them5 or Them4 or LOC100772859 or LOC100773433 or LOC118238884

442. Carnitine O-Palmitoyltransferase
   l-carnitine + 11z-docosenoyl coenzyme a <-> CoA + docosenoylcarnitine(11)  (cytosol)
   Genes: Cpt1a or Cpt1c or Cpt1b

443. Carnitine O-Palmitoyltransferase
   l-carnitine + 9z-eicosenoyl coenzyme a <-> CoA + eicosenoylcarnitine(11)  (cytosol)
   Genes: Cpt1a or Cpt1c or Cpt1b

444. Carnitine O-Palmitoyltransferase
   l-carnitine + (7Z)-octadecenoyl-CoA <-> CoA + octadecenoylcarnitine(11)  (cytosol)
   Genes: Cpt1a or Cpt1c or Cpt1b

445. acyl-CoA thioesterase (C18:0)
   h2o + stearoyl-coa (n-c18:0coa) -> H+ + CoA + octadecanoate (n-c18:0)  (cytosol)
   Genes: Acot7 or Acot11 or Acot13 or LOC100773433

446. C180 fatty acid activation
   atp c10h12n5o13p3 + CoA + octadecanoate (n-c18:0) -> amp c10h12n5o7p + diphosphate + stearoyl-coa (n-c18:0coa)  (cytosol)
   Genes: Acsl1 or Acsl3 or Acsbg1 or Acsl4 or Acsl6 or LOC100772169 or Acsbg2 or Acsl5 or LOC100773414 or Slc27a3

447. RE0565, EC 2.3.1.199
   H+ + stearoyl-coa (n-c18:0coa) + malonyl coa c24h33n7o19p3s -> co2 + CoA + 3-oxoicosanoyl-coa(4-)  (cytosol)
   Genes: Elovl4 or LOC100763438 or Elovl5 or Elovl2

448. RE0566
   H+ + NADPH + 3-oxoicosanoyl-coa(4-) <-> NADP+ + 3-hydroxyeicosanoyl-coa (4-)  (cytosol)

449. RE0567
   3-hydroxyeicosanoyl-coa (4-) <-> h2o + trans-2-icosenoyl-CoA(4-)  (cytosol)

450. RE0568
   H+ + NADPH + trans-2-icosenoyl-CoA(4-) <-> NADP+ + arachidyl coenzyme a  (cytosol)
   Genes: Rpl14

451. carnitine transferase
   arachidyl coenzyme a + l-carnitine <-> CoA + arachidyl carnitine  (cytosol)
   Genes: Cpt1c or Cpt1b or Cpt1a

452. transport into the mitochondria (carnitine)
   arachidyl carnitine [cytosol] -> arachidyl carnitine [mitochondrion]
   Genes: Slc25a20

453. carnitine transferase
   CoA + arachidyl carnitine -> l-carnitine + arachidyl coenzyme a  (mitochondrion)
   Genes: Cpt2

454. Beta oxidation of long chain fatty acid
   h2o + CoA + NAD+ + FAD + arachidyl coenzyme a -> acetyl-coa + H+ + NADH + FADH2 + stearoyl-coa (n-c18:0coa)  (mitochondrion)
   Genes: Acadm or Acadl or (Acadvl and Hadha and Hadhb and Decr1 and Eci1) or LOC100773350 or Eci2

455. acyl-CoA dehydrogenase (n-C20:0)
   FAD + arachidyl coenzyme a -> FADH2 + trans-2-icosenoyl-CoA(4-)  (mitochondrion)
   Genes: Acadm or Acadl or Acadvl or Acad9

456. 3-hydroxyacyl-CoA dehydratase (n-C20:0)
   h2o + trans-2-icosenoyl-CoA(4-) <-> 3-hydroxyeicosanoyl-coa (4-)  (mitochondrion)
   Genes: Hadha

457. 3-hydroxyacyl-CoA dehydrogenase (n-C20:0)
   NAD+ + 3-hydroxyeicosanoyl-coa (4-) -> H+ + NADH + 3-oxoicosanoyl-coa(4-)  (mitochondrion)
   Genes: Hadha or Hadh

458. acetyl-CoA C-acyltransferase (n-C20:0)
   CoA + 3-oxoicosanoyl-coa(4-) -> acetyl-coa + stearoyl-coa (n-c18:0coa)  (mitochondrion)
   Genes: Acaa2 or Hadhb

459. RE0577
   h2o + arachidyl coenzyme a <-> CoA + H+ + arachidate  (mitochondrion)
   Genes: LOC100772859 or Acot7

460. acyl-CoA thioesterase (C20:0)
   h2o + arachidyl coenzyme a -> H+ + CoA + arachidic acid  (cytosol)
   Genes: Acot7 or Acot13 or LOC100773433

461. fatty-acid--CoA ligase
   atp c10h12n5o13p3 + CoA + arachidic acid -> amp c10h12n5o7p + diphosphate + arachidyl coenzyme a  (cytosol)
   Genes: Acsl1 or Acsl3 or Acsl4 or Acsl5 or Acsl6 or Acsbg2 or LOC100773414

462. Very-Long-Chain 3-Oxoacyl Coenzyme A Synthase
   H+ + palmitoyl-coa (n-c16:0coa) + malonyl coa c24h33n7o19p3s -> co2 + CoA + 3-oxooctadecanoyl-coa(4-)  (cytosol)
   Genes: LOC100763438 or Elovl1 or Elovl7

463. RE0581, EC 1.1.1.211, 1.1.1.330
   H+ + NADPH + 3-oxooctadecanoyl-coa(4-) <-> NADP+ + 3-hydroxyoctadecanoyl-coa(4-)  (cytosol)

464. Very-Long-Chain (3R)-3-Hydroxyacyl Coenzyme A Dehydratase
   3-hydroxyoctadecanoyl-coa(4-) -> h2o + trans-octadec-2-enoyl-coa  (cytosol)
   Genes: Hacd3 or Higd2a or Hacd1 or Hacd4 or Hacd2

465. acyl-CoA thioesterase (C18:12)
   h2o + trans-octadec-2-enoyl-coa -> H+ + CoA + elaidic acid  (cytosol)
   Genes: Acot7 or Acot11 or Acot13 or Acot12 or Them4

466. fatty-acid--CoA ligase
   atp c10h12n5o13p3 + CoA + elaidic acid -> amp c10h12n5o7p + diphosphate + trans-octadec-2-enoyl-coa  (cytosol)
   Genes: Acsl1 or Acsl3 or Acsbg1 or Acsl4 or Acsl6 or LOC100772169 or Acsbg2 or Acsl5 or LOC100773414 or Slc27a3

467. carnitine O-palmitoyltransferase
   l-carnitine + trans-octadec-2-enoyl-coa <-> CoA + elaidic carnitine  (cytosol)
   Genes: Cpt1c or Cpt1b or Cpt1a

468. transport into the mitochondria (carnitine)
   elaidic carnitine [cytosol] -> elaidic carnitine [mitochondrion]
   Genes: Slc25a20

469. carnitine fatty-acyl transferase (elaidic carnitine)
   CoA + elaidic carnitine -> l-carnitine + trans-octadec-2-enoyl-coa  (mitochondrion)
   Genes: Cpt2

470. Carnitine O-Palmitoyltransferase
   l-carnitine + 9e-octadecenoic acid <-> CoA + elaidic carnitine  (cytosol)
   Genes: Cpt1a or Cpt1c or Cpt1b

471. Long-Chain-Fatty-Acid Coenzyme A Ligase
   atp c10h12n5o13p3 + CoA + elaidic acid <-> amp c10h12n5o7p + diphosphate + 9e-octadecenoic acid  (cytosol)
   Genes: Acsl4 or Acsbg1 or Acsl3 or Acsbg2 or Slc27a2 or Acsl1 or Acsl6 or Acsl5

472. Palmitoyl Coenzyme A Hydrolase
   h2o + 9e-octadecenoic acid -> H+ + CoA + elaidic acid  (cytosol)
   Genes: LOC100753222 or LOC100753824 or Acot7 or Baat or LOC100756541 or Them5 or Them4 or LOC100772859 or LOC100773433 or LOC118238884

473. Stearoyl Coenzyme A 9-Desaturase
   H+ + o2 + NADPH + palmitoyl-coa (n-c16:0coa) -> 2 h2o + NADP+ + 7z-hexadecenoyl coenzyme a  (cytosol)
   Genes: LOC100750890 or Scd5

474. Long-Chain-Fatty-Acid Coenzyme A Ligase
   atp c10h12n5o13p3 + CoA + 7z-hexadecenoic acid <-> amp c10h12n5o7p + diphosphate + 7z-hexadecenoyl coenzyme a  (cytosol)
   Genes: Acsl4 or Acsbg1 or Acsl3 or Acsbg2 or Slc27a2 or Acsl1 or Acsl6 or Acsl5

475. Palmitoyl Coenzyme A Hydrolase
   h2o + 7z-hexadecenoyl coenzyme a -> H+ + CoA + 7z-hexadecenoic acid  (cytosol)
   Genes: LOC100753222 or LOC100753824 or Acot7 or Baat or LOC100756541 or Them5 or Them4 or LOC100772859 or LOC100773433 or LOC118238884

476. Carnitine O-Palmitoyltransferase
   l-carnitine + 7z-hexadecenoyl coenzyme a <-> CoA + trans-hexadec-2-enoyl carnitine  (cytosol)
   Genes: Cpt1a or Cpt1c or Cpt1b

477. carnitine O-palmitoyltransferase
   l-carnitine + trans-hexadec-2-enoyl-coa <-> CoA + trans-hexadec-2-enoyl carnitine  (cytosol)
   Genes: Cpt1c or Cpt1b or Cpt1a

478. C161 transport into the mitochondria
   trans-hexadec-2-enoyl carnitine [cytosol] -> trans-hexadec-2-enoyl carnitine [mitochondrion]
   Genes: Slc25a20

479. C161 transport into the mitochondria
   CoA + trans-hexadec-2-enoyl carnitine -> l-carnitine + trans-hexadec-2-enoyl-coa  (mitochondrion)
   Genes: Cpt2

480. acyl-CoA thioesterase (C14:0)
   h2o + tetradecanoyl-coa (n-c14:0coa) -> H+ + CoA + tetradecanoate (n-c14:0)  (cytosol)
   Genes: Acot7 or Acot11 or Acot13 or LOC100773433

481. fatty-acid--CoA ligase (tetradecanoate)
   atp c10h12n5o13p3 + CoA + tetradecanoate (n-c14:0) -> amp c10h12n5o7p + diphosphate + tetradecanoyl-coa (n-c14:0coa)  (cytosol)
   Genes: Acsl3

482. Stearoyl Coenzyme A 9-Desaturase
   H+ + o2 + NADPH + tetradecanoyl-coa (n-c14:0coa) -> 2 h2o + NADP+ + 9e-tetradecenoyl coenzyme a  (cytosol)
   Genes: LOC100750890 or Scd5

483. Long-Chain-Fatty-Acid Coenzyme A Ligase
   atp c10h12n5o13p3 + CoA + 9e-tetradecenoic acid (n-c14:1) <-> amp c10h12n5o7p + diphosphate + 9e-tetradecenoyl coenzyme a  (cytosol)
   Genes: Acsl4 or Acsbg1 or Acsl3 or Acsbg2 or Slc27a2 or Acsl1 or Acsl6 or Acsl5

484. Palmitoyl Coenzyme A Hydrolase
   h2o + 9e-tetradecenoyl coenzyme a -> H+ + CoA + 9e-tetradecenoic acid (n-c14:1)  (cytosol)
   Genes: LOC100753222 or LOC100753824 or Acot7 or Baat or LOC100756541 or Them5 or Them4 or LOC100772859 or LOC100773433 or LOC118238884

485. Carnitine O-Palmitoyltransferase
   2 H+ + l-carnitine + 9e-tetradecenoyl coenzyme a <-> CoA + tetradecanoylcarnitine  (cytosol)
   Genes: Cpt1a or Cpt1c or Cpt1b

486. Production of Myristoylcarnitine
   l-carnitine + tetradecanoyl-coa (n-c14:0coa) <-> CoA + tetradecanoylcarnitine  (cytosol)
   Genes: Cpt1b or Cpt1a or Cpt1c or Cpt2

487. transport into the mitochondria (carnitine)
   tetradecanoylcarnitine [cytosol] -> tetradecanoylcarnitine [mitochondrion]
   Genes: Slc25a20

488. Stearoyl Coenzyme A 9-Desaturase
   H+ + o2 + NADPH + tetradecanoyl-coa (n-c14:0coa) -> 2 h2o + NADP+ + cis-7-tetradecenoyl-CoA  (cytosol)
   Genes: LOC100750890 or Scd5

489. Long-Chain-Fatty-Acid Coenzyme A Ligase
   atp c10h12n5o13p3 + CoA + 7z-tetradecenoic acid <-> amp c10h12n5o7p + diphosphate + cis-7-tetradecenoyl-CoA  (cytosol)
   Genes: Acsl4 or Acsbg1 or Acsl3 or Acsbg2 or Slc27a2 or Acsl1 or Acsl6 or Acsl5

490. Palmitoyl Coenzyme A Hydrolase
   h2o + cis-7-tetradecenoyl-CoA -> H+ + CoA + 7z-tetradecenoic acid  (cytosol)
   Genes: LOC100763447 or LOC100753824 or Acot7 or Baat or LOC100756541 or Them5 or Them4 or LOC100772859 or LOC100773433 or LOC118238884

491. Carnitine O-Palmitoyltransferase
   l-carnitine + cis-7-tetradecenoyl-CoA <-> CoA + tetradecenoylcarnitine(7)  (cytosol)
   Genes: Cpt1a or Cpt1c or Cpt1b

492. Stearoyl Coenzyme A 9-Desaturase
   H+ + o2 + NADPH + tetradecanoyl-coa (n-c14:0coa) -> 2 h2o + NADP+ + (5Z)-tetradecenoyl-CoA(4-)  (cytosol)
   Genes: LOC100750890 or Scd5

493. Long-Chain-Fatty-Acid Coenzyme A Ligase
   atp c10h12n5o13p3 + CoA + 5z-tetradecenoic acid <-> amp c10h12n5o7p + diphosphate + (5Z)-tetradecenoyl-CoA(4-)  (cytosol)
   Genes: Acsl4 or Acsbg1 or Acsl3 or Acsbg2 or Slc27a2 or Acsl1 or Acsl6 or Acsl5

494. Palmitoyl Coenzyme A Hydrolase
   h2o + (5Z)-tetradecenoyl-CoA(4-) -> H+ + CoA + 5z-tetradecenoic acid  (cytosol)
   Genes: LOC100753222 or LOC100753824 or Acot7 or Baat or LOC100756541 or Them5 or Them4 or LOC100772859 or LOC100773433 or LOC118238884

495. Carnitine O-Palmitoyltransferase
   l-carnitine + (5Z)-tetradecenoyl-CoA(4-) <-> CoA + tetradecenoylcarnitine(9)  (cytosol)
   Genes: Cpt1a or Cpt1c or Cpt1b

496. acyl-CoA thioesterase (C12:0)
   h2o + dodecanoyl-coa (n-c12:0coa) -> H+ + CoA + dodecanoate (n-c12:0)  (cytosol)
   Genes: Acot7 or Acot11 or Acot13 or LOC100773433

497. fatty-acid biosynthesis (n-C14:0ACP)
   3 H+ + 2 NADPH + dodecanoyl-acp (n-c12:0acp) + malonyl coa c24h33n7o19p3s -> h2o + co2 + 2 NADP+ + CoA + myristoyl-acp (n-c14:0acp)  (cytosol)
   Genes: Fasn

498. fatty-acyl-ACP hydrolase
   h2o + myristoyl-acp (n-c14:0acp) -> H+ + tetradecanoate (n-c14:0) + acyl carrier protein  (cytosol)
   Genes: Fasn or Olah

499. fatty-acid biosynthesis (n-C16:0ACP)
   3 H+ + 2 NADPH + myristoyl-acp (n-c14:0acp) + malonyl coa c24h33n7o19p3s -> h2o + co2 + 2 NADP+ + CoA + palmitoyl-acp (n-c16:0acp)  (cytosol)
   Genes: Fasn

500. fatty-acyl-ACP hydrolase
   h2o + palmitoyl-acp (n-c16:0acp) -> H+ + hexadecanoate (n-c16:0) + acyl carrier protein  (cytosol)
   Genes: Fasn or Olah

501. fatty-acid biosynthesis (n-C18:0ACP)
   3 H+ + 2 NADPH + palmitoyl-acp (n-c16:0acp) + malonyl coa c24h33n7o19p3s -> h2o + co2 + 2 NADP+ + CoA + octadecanoyl-acp (n-c18:0acp)  (cytosol)
   Genes: Fasn

502. Hexadecanoyl-[Acyl-Carrier Protein:Malonyl Coenzyme A C-Acyltransferase (Decarboxylating, Oxoacyl- And Enoyl-Reducing And Thioester-Hydrolysing) Fatty Acid Biosynthesis
   NADP+ + palmitoyl-acp (n-c16:0acp) -> H+ + NADPH + trans-hexadec-2-enoyl-[acyl-carrier protein]  (cytosol)
   Genes: Fasn

503. Tetradecanoyl-[Acyl-Carrier Protein]:Malonyl Coenzyme A C-Acyltransferase (Decarboxylating, Oxoacyl- And Enoyl-Reducing And Thioester-Hydrolysing) Fatty Acid Biosynthesis
   NADP+ + myristoyl-acp (n-c14:0acp) -> H+ + NADPH + trans-tetradec-2-enoyl-[acyl-carrier protein]  (cytosol)
   Genes: Fasn

504. Dodecanoyl-[Acyl-Carrier Protein]: Malonyl Coenzyme A C-Acyltransferase (Decarboxylating, Oxoacyl- And Enoyl-Reducing And Thioester-Hydrolysing) Fatty Acid Biosynthesis
   NADP+ + dodecanoyl-acp (n-c12:0acp) -> H+ + NADPH + trans-dodec-2-enoyl-[acyl-carrier protein]  (cytosol)
   Genes: Fasn

505. Decanoyl-[Acyl-Carrier Protein]:Malonyl Coenzyme A C-Acyltransferase (Decarboxylating, Oxoacyl- And Enoyl-Reducing And Thioester-Hydrolysing) Fatty Acid Biosynthesis
   NADP+ + decanoyl-acp -> H+ + NADPH + trans-dec-2-enoyl-[acyl-carrier protein]  (cytosol)
   Genes: Fasn

506. 3-oxoacyl-[acyl-carrier-protein] synthase (n-C6:0), EC 2.3.1.86
   H+ + malonyl-[acyl-carrier protein] + butyryl-acp (n-c4:0acp) -> co2 + acyl carrier protein + 3-oxohexanoyl-[acyl-carrier protein]  (cytosol)
   Genes: Fasn

507. 3-oxoacyl-[acyl-carrier-protein] reductase (n-C6:0), EC 1.1.1.100, 2.3.1.-, 2.3.1.85
   H+ + NADPH + 3-oxohexanoyl-[acyl-carrier protein] -> NADP+ + (r)-3-hydroxyhexanoyl-[acyl-carrier protein]  (cytosol)
   Genes: Fasn

508. (3R)-3-Hydroxybutanoyl-[Acyl-Carrier-Protein] Hydro-Lyase Fatty Acid Biosynthesis, EC 2.3.1.-, 2.3.1.85, 2.3.1.86
   (r)-3-hydroxyhexanoyl-[acyl-carrier protein] -> h2o + trans-hex-2-enoyl-[acyl-carrier protein]  (cytosol)
   Genes: Fasn

509. enoyl-[acyl-carrier-protein] reductase (NADPH) (n-C6:0), EC 2.3.1.86
   H+ + NADPH + trans-hex-2-enoyl-[acyl-carrier protein] -> NADP+ + hexanoyl-acp (n-c6:0acp)  (cytosol)
   Genes: Fasn

510. 3-oxoacyl-[acyl-carrier-protein] synthase (n-C8:0), EC 2.3.1.86
   H+ + malonyl-[acyl-carrier protein] + hexanoyl-acp (n-c6:0acp) -> co2 + acyl carrier protein + 3-oxooctanoyl-[acyl-carrier protein]  (cytosol)
   Genes: Fasn

511. 3-oxoacyl-[acyl-carrier-protein] reductase (n-C8:0), EC 1.1.1.100, 2.3.1.-, 2.3.1.85
   H+ + NADPH + 3-oxooctanoyl-[acyl-carrier protein] -> NADP+ + (r)-3-hydroxyoctanoyl-[acyl-carrier protein]  (cytosol)
   Genes: Fasn

512. 3-hydroxyacyl-[acyl-carrier-protein] dehydratase (n-C8:0), EC 2.3.1.-, 2.3.1.85, 2.3.1.86
   (r)-3-hydroxyoctanoyl-[acyl-carrier protein] -> h2o + trans-Oct-2-enoyl-[acyl-carrier protein]  (cytosol)
   Genes: Fasn

513. enoyl-[acyl-carrier-protein] reductase (NADPH) (n-C8:0), EC 2.3.1.86
   H+ + NADPH + trans-Oct-2-enoyl-[acyl-carrier protein] -> NADP+ + octanoyl-acp  (cytosol)
   Genes: Fasn

514. Octanoyl-[Acyl-Carrier Protein]:Malonyl Coenzyme A C-Acyltransferase (Decarboxylating, Oxoacyl- And Enoyl-Reducing And Thioester-Hydrolysing) Fatty Acid Biosynthesis
   NADP+ + octanoyl-acp -> H+ + NADPH + trans-Oct-2-enoyl-[acyl-carrier protein]  (cytosol)
   Genes: Fasn

515. Hexanoyl-[Acyl-Carrier Protein]:Oxoacyl- And Enoyl-Reducing And Thioester-Hydrolysing) Fatty Acid Biosynthesis
   NADP+ + hexanoyl-acp (n-c6:0acp) -> H+ + NADPH + trans-hex-2-enoyl-[acyl-carrier protein]  (cytosol)
   Genes: Fasn

516. Fatty-Acid Synthase
   H+ + malonyl-[acyl-carrier protein] + pentanoyl-acp -> co2 + acyl carrier protein + 3-oxoheptanoyl-acp  (cytosol)
   Genes: Fasn

517. Fatty-Acid Synthase
   H+ + NADPH + 3-oxoheptanoyl-acp -> NADP+ + 3-hydroxyheptanoyl-acp  (cytosol)
   Genes: Fasn

518. Fatty-Acid Synthase
   3-hydroxyheptanoyl-acp -> h2o + (2e)-heptenoyl-acp  (cytosol)
   Genes: Fasn

519. Fatty-Acid Synthase
   H+ + NADPH + (2e)-heptenoyl-acp -> NADP+ + heptanoyl-acp  (cytosol)
   Genes: Fasn

520. Fatty-Acid Synthase
   H+ + malonyl-[acyl-carrier protein] + heptanoyl-acp -> co2 + acyl carrier protein + 3-oxononanoyl-acp  (cytosol)
   Genes: Fasn

521. Fatty-Acid Synthase
   H+ + NADPH + 3-oxononanoyl-acp -> NADP+ + 3-hydroxynonanoyl-acp  (cytosol)
   Genes: Fasn

522. Fatty-Acid Synthase
   3-hydroxynonanoyl-acp -> h2o + (2e)-nonenoyl-acp  (cytosol)
   Genes: Fasn

523. Fatty-Acid Synthase
   H+ + NADPH + (2e)-nonenoyl-acp -> NADP+ + nonanoyl-acp  (cytosol)
   Genes: Fasn

524. Fatty-Acid Synthase
   H+ + malonyl-[acyl-carrier protein] + nonanoyl-acp -> co2 + acyl carrier protein + 3-oxoundecanoyl-acp  (cytosol)
   Genes: Fasn

525. Fatty-Acid Synthase
   H+ + NADPH + 3-oxoundecanoyl-acp -> NADP+ + 3-hydroxyundecanoyl-acp  (cytosol)
   Genes: Fasn

526. Fatty-Acid Synthase
   3-hydroxyundecanoyl-acp -> h2o + (2e)-undecenoyl-acp  (cytosol)
   Genes: Fasn

527. Fatty-Acid Synthase
   H+ + NADPH + (2e)-undecenoyl-acp -> NADP+ + undecanoyl-acp  (cytosol)
   Genes: Fasn

528. Fatty-Acid Synthase
   H+ + malonyl-[acyl-carrier protein] + undecanoyl-acp -> co2 + acyl carrier protein + 3-oxotridecanoyl-acp  (cytosol)
   Genes: Fasn

529. Fatty-Acid Synthase
   H+ + NADPH + 3-oxotridecanoyl-acp -> NADP+ + 3-hydroxytridecanoyl-acp  (cytosol)
   Genes: Fasn

530. Fatty-Acid Synthase
   3-hydroxytridecanoyl-acp -> h2o + (2e)-tridecenoyl-acp  (cytosol)
   Genes: Fasn

531. Fatty-Acid Synthase
   H+ + NADPH + (2e)-tridecenoyl-acp -> NADP+ + tridecanoyl-acp  (cytosol)
   Genes: Fasn

532. Oleoyl-[Acyl-Carrier-Protein] Hydrolase
   h2o + tridecanoyl-acp -> tridecanoic acid + acyl carrier protein  (cytosol)
   Genes: Olah or Fasn

533. Long-Chain-Fatty-Acid Coenzyme A Ligase
   atp c10h12n5o13p3 + CoA + tridecanoic acid <-> amp c10h12n5o7p + diphosphate + tridecanoyl coenzyme a  (cytosol)
   Genes: Acsl4 or Acsbg1 or Acsl3 or Acsbg2 or Slc27a2 or Acsl1 or Acsl6 or Acsl5

534. Palmitoyl Coenzyme A Hydrolase
   h2o + tridecanoyl coenzyme a -> H+ + CoA + tridecanoic acid  (cytosol)
   Genes: LOC100753222 or LOC100753824 or Acot7 or Baat or LOC100756541 or Them5 or Them4 or LOC100772859 or LOC100773433 or LOC118238884

535. Carnitine O-Palmitoyltransferase
   CoA + tridecanoylcarnitine <-> l-carnitine + tridecanoyl coenzyme a  (cytosol)
   Genes: Cpt1a or Cpt1c or Cpt1b

536. Palmitoyl-CoA:L-carnitine O-palmitoyltransferase Fatty acid metabolism EC:2.3.1.21
   l-carnitine + hexadec-2-enoyl-CoA <-> CoA + Hexadecenoyl carnitine  (cytosol)
   Genes: Cpt1c or Cpt1b or Cpt1a

537. C161 transport into the mitochondria
   Hexadecenoyl carnitine [cytosol] -> Hexadecenoyl carnitine [mitochondrion]
   Genes: Slc25a20

538. transport of Hexadecenoyl-CoA into mitochondrial matrix
   CoA + Hexadecenoyl carnitine -> l-carnitine + hexadec-2-enoyl-CoA  (mitochondrion)
   Genes: Cpt2

539. carnitine C20:4 transferase
   c20:4-coa + l-carnitine <-> CoA + c20:4 carnitine  (cytosol)
   Genes: Cpt1c or Cpt1b or Cpt1a

540. arachidonic acid transport into the mitochondria
   c20:4 carnitine [cytosol] -> c20:4 carnitine [mitochondrion]
   Genes: Slc25a20

541. arachidonic acid transport into the mitochondria
   CoA + c20:4 carnitine -> c20:4-coa + l-carnitine  (mitochondrion)
   Genes: Cpt2

542. carnitine C22:6 transferase
   cervonyl coenzyme a + l-carnitine <-> CoA + cervonyl carnitine  (cytosol)
   Genes: Cpt1c or Cpt1b or Cpt1a

543. C226 transport into the mitochondria
   cervonyl carnitine [cytosol] -> cervonyl carnitine [mitochondrion]
   Genes: Slc25a20

544. C226 transport into the mitochondria
   CoA + cervonyl carnitine -> l-carnitine + cervonyl coenzyme a  (mitochondrion)
   Genes: Cpt2

545. acyl-CoA dehydrogenase (n-3,C22:6)
   FAD + cervonyl coenzyme a -> FADH2 + (2E,4Z,7Z,10Z,13Z,16Z,19Z)-docosaheptaenoyl-coenzyme A  (mitochondrion)
   Genes: Acadvl

546. 3-hydroxyacyl-CoA dehydratase (n-3,C22:6)
   h2o + (2E,4Z,7Z,10Z,13Z,16Z,19Z)-docosaheptaenoyl-coenzyme A <-> 3(s)-hydroxy-docosa-7,10,13,16-all-cis-tetraenoyl-coa  (mitochondrion)
   Genes: Hadha

547. 3-hydroxyacyl-CoA dehydrogenase (n-3,C22:6)
   NAD+ + 3(s)-hydroxy-docosa-7,10,13,16-all-cis-tetraenoyl-coa -> H+ + NADH + (7Z,10Z,13Z,16Z)-3-oxodocosatetraenoyl-CoA(4-)  (mitochondrion)
   Genes: Hadha

548. acetyl-CoA C-acyltransferase (n-3,C22:6)
   CoA + (7Z,10Z,13Z,16Z)-3-oxodocosatetraenoyl-CoA(4-) -> acetyl-coa + timnodonyl coenzyme a  (mitochondrion)
   Genes: Acaa2 or Hadhb

549. acyl-coenzyme A thioesterase (n-C22:6CoA)
   h2o + cervonyl coenzyme a -> CoA + H+ + cervonic acid, c22:6 n-3  (mitochondrion)
   Genes: Acot7 or Acot11 or Acot13 or Acot12 or Them4

550. Beta Oxidation of Long Chain Fatty Acid
   10 h2o + 10 CoA + 10 NAD+ + 4 FAD + cervonyl coenzyme a -> 11 acetyl-coa + 10 H+ + 10 NADH + 4 FADH2  (mitochondrion)
   Genes: Acads or Acadm

551. Fatty Acid Beta Oxidation (C22:6->C22:7), Mitochondrial
   FAD + cervonyl coenzyme a -> FADH2 + 2,4,7,10,13,16,19-docosaheptenoyl coenzyme a  (mitochondrion)
   Genes: Acadvl

552. Fatty Acid Beta Oxidation (C22:7->C22:6), Mitochondrial
   H+ + NADPH + 2,4,7,10,13,16,19-docosaheptenoyl coenzyme a -> NADP+ + 3,7,10,13,16,19-docosahexenoyl coenzyme a  (mitochondrion)
   Genes: Decr1

553. Isomerization (C22:6), Mitochondrial
   3,7,10,13,16,19-docosahexenoyl coenzyme a -> (2E,7Z,10Z,13Z,16Z,19Z)-docosahexaenoyl-coenzyme A  (mitochondrion)
   Genes: Eci1

554. Fatty Acid Beta Oxidation (C22:6->C20:5), Mitochondrial
   h2o + CoA + NAD+ + (2E,7Z,10Z,13Z,16Z,19Z)-docosahexaenoyl-coenzyme A -> acetyl-coa + H+ + NADH + (5Z,8Z,11Z,14Z,17Z)-icosapentaenoyl-CoA(4-)  (mitochondrion)
   Genes: Acadvl and Hadha and Hadhb

555. Hydrolysis of 5, 8, 11, 14, 17-Eicosapentenoylcoa to 5, 8, 11, 14, 17-Eicosapentenoic Acid
   h2o + (5Z,8Z,11Z,14Z,17Z)-icosapentaenoyl-CoA(4-) -> CoA + H+ + 5,8,11,14,17-eicosapentenoic acid  (mitochondrion)
   Genes: LOC100753522 or Acot7 or LOC100761464 or Acot13

556. Fatty Acid Beta Oxidation (C20:5->C18:5), Mitochondrial
   h2o + CoA + NAD+ + FAD + (5Z,8Z,11Z,14Z,17Z)-icosapentaenoyl-CoA(4-) -> acetyl-coa + H+ + NADH + FADH2 + (3z,6z,9z,12z,15z)-octadecapentaenoyl-coa (c18:5 fatty acyl-coa, derived from c20:5)  (mitochondrion)
   Genes: Acadvl and Hadha and Hadhb

557. carnitine O-palmitoyltransferase
   l-carnitine + clupanodonyl coa <-> CoA + clupanodonyl carnitine  (cytosol)
   Genes: Cpt1c or Cpt1b or Cpt1a

558. transport into the mitochondria (carnitine)
   clupanodonyl carnitine [cytosol] -> clupanodonyl carnitine [mitochondrion]
   Genes: Slc25a20

559. carnitine transferase
   CoA + clupanodonyl carnitine -> l-carnitine + clupanodonyl coa  (mitochondrion)
   Genes: Cpt2

560. acyl-CoA dehydrogenase (n-3,C22:5)
   FAD + clupanodonyl coa -> FADH2 + 2-trans-7,10,13,16,19-all-cis-docosahexaenoyl-coa  (mitochondrion)
   Genes: Acadvl

561. 3-hydroxyacyl-CoA dehydratase (n-3,C22:5)
   h2o + 2-trans-7,10,13,16,19-all-cis-docosahexaenoyl-coa <-> 3(s)-hydroxy-docosa-7,10,13,16,19-all-cis-pentaenoyl-coa  (mitochondrion)
   Genes: Hadha

562. 3-hydroxyacyl-CoA dehydrogenase (n-3,C22:5)
   NAD+ + 3(s)-hydroxy-docosa-7,10,13,16,19-all-cis-pentaenoyl-coa -> H+ + NADH + 3-oxo-docosa-7,10,13,16,19-all-cis-pentaenoyl-coa  (mitochondrion)
   Genes: Hadha

563. acetyl-CoA C-acyltransferase (n-3,C22:5)
   CoA + 3-oxo-docosa-7,10,13,16,19-all-cis-pentaenoyl-coa -> acetyl-coa + timnodonyl coenzyme a  (mitochondrion)
   Genes: Acaa2 or Hadhb

564. Enoyl Coenzyme A Hydratase
   10 h2o + 10 CoA + 10 NAD+ + 5 FAD + clupanodonyl coa -> 11 acetyl-coa + 10 H+ + 10 NADH + 5 FADH2  (mitochondrion)
   Genes: Hsd17b10 or Acadvl or Acadl or Acadm or Echs1 or Hadhb or Acaa2 or Acad9

565. carnitine O-palmitoyltransferase
   l-carnitine + dihomo-gamma-linolenyl coenzyme a <-> CoA + O-dihomo-gamma-linolenyl-L-carnitine  (cytosol)
   Genes: Cpt1c or Cpt1b or Cpt1a

566. transport into the mitochondria (carnitine)
   O-dihomo-gamma-linolenyl-L-carnitine [cytosol] -> O-dihomo-gamma-linolenyl-L-carnitine [mitochondrion]
   Genes: Slc25a20

Subsystem: FATTY ACID METABOLISM